AGORA2 Mycobacterium abscessus M94: Inositol phosphate metabolism
Organism: Mycobacterium abscessus M94
4 reactions and 3 genes.
Reactions are grouped by the subsystem they have in other AGORA2 strains.

1. Myo-inositol-1-phosphate isomerase, EC 5.5.1.4
   1D-myo-inositol 1-phosphate(2-) <=> D-Glucose 6-phosphate  (cytoplasm)
   Genes: S7W_RS08515
   MetaNetX MNXR69445

2. Myo-Inositol 1-Phosphatase, EC 3.1.3.25
   H2O + 1D-myo-inositol 1-phosphate(2-) => myo-inositol + phosphate  (cytoplasm)
   Genes: S7W_RS01820 or S7W_RS05100
   Rhea 27673; KEGG R01185; MetaNetX MNXR101570

3. Myo-Inositol 3-Phosphatase, EC 3.1.3.25
   H2O + 1D-myo-inositol 3-phosphate(2-) => myo-inositol + phosphate  (cytoplasm)
   Genes: S7W_RS01820 or S7W_RS05100
   Rhea 30742; KEGG R01187; MetaNetX MNXR101574

4. Myo-Inositol 4-Phosphatase, EC 3.1.3.25
   H2O + 1D-myo-inositol 4-phosphate(2-) => myo-inositol + phosphate  (cytoplasm)
   Genes: S7W_RS01820 or S7W_RS05100
   Rhea 30738; KEGG R01186; MetaNetX MNXR101579

Genes: S7W_RS08515, S7W_RS01820, S7W_RS05100